Glutathione metabolism in Neisseria cinerea
Subsystem of 483.11 (emmamglass/ProbioticsAndWomensHealth), a genome-scale metabolic model of Neisseria cinerea. It holds 6 reactions and 6 genes.
The model file names no subsystems; reactions are grouped by the subsystem or pathway that their identifiers have in BiGG, VMH, KEGG or MetaCyc, so a group may be only a fragment of its pathway.
The model names genes by KEGG entries, such as ncz:NCTC10294_00892. These are probably homologs, not this organism's own genes.

reaction | equation | compartment | EC | gene rule | PMID
Isocitrate Dehydrogenase (Nadp+) | NADP + Isocitrate => NADPH + CO2 + 2-Oxoglutarate | cytosol | 1.1.1.42 | ncz:NCTC10294_00892 | -
Cytosol Aminopeptidase | R-S-Cysteinylglycine + H2O <=> R-S-Alanine + Glycine | cytosol | 3.4.11.1, 3.4.11.2, 3.4.11.23 | ncz:NCTC10294_01034 or ncz:NCTC10294_01210 | -
L-cysteinylglycine dipeptidase | Cys-Gly + H2O <=> Glycine + L-Cysteine | cytosol | 3.4.11.1, 3.4.11.2, 3.4.11.23 | ncz:NCTC10294_01034 or ncz:NCTC10294_01210 | -
Glutathione Synthase | ATP + Glycine + gamma-Glutamylcysteine => ADP + Phosphate + GSH + H+ | cytosol | 6.3.2.3 | ncz:NCTC10294_01024 | -
Gamma-Glutamylcysteine Synthetase | ATP + L-Glutamate + L-Cysteine => gamma-Glutamylcysteine + ADP + Phosphate + H+ | cytosol | 6.3.2.2 | ncz:NCTC10294_00671 | -
S-adenosylmethioninamine:cadaverine 3-aminopropyltransferase | Cadaverine + S-Adenosylmethioninamine <=> Aminopropylcadaverine + H+ + 5-Methylthioadenosine | cytosol | 2.5.1.16 | ncz:NCTC10294_00927 | -

Genes: ncz:NCTC10294_00892, ncz:NCTC10294_01034, ncz:NCTC10294_01210, ncz:NCTC10294_00671, ncz:NCTC10294_00927, ncz:NCTC10294_01024